One subsystem of AGORA2 Enterococcus faecalis B16457, a genome-scale metabolic model of Enterococcus faecalis B16457, version 2.01: 15 reactions and 21 genes.

reaction | equation | compartment | EC | gene rule | PMID
5-deoxyadenosine nuclosidase | 5-Deoxyadenosine + Water -> 5-deoxyribose + Adenine | cytosol | - | - | -
Adenosylmethionine Decarboxylase | S-Adenosyl-L-methionine + proton -> S-Adenosylmethioninamine + Carbon dioxide | cytosol | 4.1.1.50 | - | -
Agmantine deiminase | agmatinium(2+) + Water -> N-Carbamoylputrescine + Ammonium | cytosol | 3.5.3.12 | Q95_RS15030 | -
Arginine deiminase | L-arginine + Water -> L-citrulline + Ammonium | cytosol | 3.5.3.6 | Q95_RS17615 | -
Carbamate kinase | ATP + Carbon dioxide + Ammonium <-> ADP + Carbamoyl phosphate + 2 proton | cytosol | 2.7.2.2 | Q95_RS15025 or Q95_RS16420 or Q95_RS17625 or Q95_RS07120 | -
L-Erythro-4-Hydroxyglutamate:2-Oxoglutarate Aminotransferase | 2-Oxoglutarate + erythro-4-hydroxy-L-glutamate(1-) -> 4-hydroxy-2-oxoglutarate(2-) + L-glutamate | cytosol | 2.6.1.1 | Q95_RS17670 or Q95_RS14320 or Q95_RS08130 | -
2-dehydro-3-deoxy-phosphogluconate aldolase | 4-hydroxy-2-oxoglutarate(2-) <-> glyoxylate + Pyruvate | cytosol | 4.1.2.14 | (Q95_RS04220 or Q95_RS15820 or Q95_RS16240) and (Q95_RS16240 or Q95_RS15820 or Q95_RS04220) | -
glutamate 5-kinase | ATP + L-glutamate -> ADP + L-Glutamate 5-phosphate | cytosol | 2.7.2.11 | 1151187.3.2701.peg | -
Glutamate-5-semialdehyde dehydrogenase, reversible | L-Glutamate 5-phosphate + proton + Nicotinamide adenine dinucleotide phosphate - reduced <-> L-Glutamate 5-semialdehyde + Nicotinamide adenine dinucleotide phosphate + hydrogenphosphate | cytosol | 1.2.1.41 | 1151187.3.2700.peg | -
ornithine transacetylase | N(2)-acetyl-L-ornithine + L-glutamate <-> N-acetyl-L-glutamate(2-) + Ornithine | cytosol | 2.3.1.35 | 1151187.3.690_17.peg or 1151187.3.80_17.peg | -
ornithine cyclodeaminase | Ornithine -> Ammonium + L-proline | cytosol | 4.3.1.12 | 1151187.3.2388.peg or 1151187.3.2785.peg | -
L-ProlineNADP+ 5-oxidoreductase | Nicotinamide adenine dinucleotide phosphate + L-proline <-> 1-Pyrroline-5-carboxylate + 2 proton + Nicotinamide adenine dinucleotide phosphate - reduced | cytosol | 1.5.1.2 | Q95_RS07890 or Q95_RS13990 | -
L-ProlineNAD+ 5-Oxidoreductase | Nicotinamide adenine dinucleotide + L-proline -> 1-Pyrroline-5-carboxylate + 2 proton + Nicotinamide adenine dinucleotide - reduced | cytosol | 1.5.1.2, 1.5.99.8 | Q95_RS13990 or Q95_RS07890 | -
ornithine transaminase | 2-Oxoglutarate + Ornithine -> L-Glutamate 5-semialdehyde + L-glutamate | cytosol | 2.6.1.13 | - | -
methylthioadenosine nucleosidase | 5-Methylthioadenosine + Water -> 5-Methylthio-D-ribose + Adenine | cytosol | 3.2.2.16 | Q95_RS06555 and Q95_RS06555 | -

Subsystem: Arginine and proline metabolism